Reactions with no subsystem in Escherichia coli TW10722
Subsystem of AGORA2 Escherichia coli TW10722, a genome-scale metabolic model of Escherichia coli TW10722, version 2.01. It holds 36 reactions and 11 genes.

reaction | equation | compartment | EC | gene rule | PMID
ATPS4pp: ATP synthase (four protons for one ATP), periplasmatic | ADP [cytosol] + 4 H+ [periplasm] + phosphate [cytosol] → ATP [cytosol] + H2O [cytosol] + 3 H+ [cytosol] | several | - | - | -
CYTBDpp: cytochrome oxidase bd (ubiquinol-8: 2 protons), periplasmatic | 2 H+ [cytosol] + 0.5 O2 [cytosol] + Ubiquinol-8 [cytosol] → H2O [cytosol] + 2 H+ [periplasm] + Ubiquinone-8 [cytosol] | several | - | - | -
FDH2pp: formate dehydrogenase (quinone-8: 2 protons), periplasmatic | Formate [cytosol] + 3 H+ [cytosol] + Ubiquinone-8 [cytosol] → CO2 [cytosol] + 2 H+ [periplasm] + Ubiquinol-8 [cytosol] | several | - | - | -
FDMO: FMNH2-dependent monooxygenase | Reduced FMN + Isethionic acid + O2 → FMN + glycolaldehyde + H2O + H+ + Sulfite | cytosol | 1.14.14.5 | TW10722_RS0100195 | -
FDMO2: FMNH2-dependent monooxygenase (methanesulfonate) | Reduced FMN + methanesulfonate + O2 → formaldehyde + FMN + H2O + H+ + Sulfite | cytosol | 1.14.14.34, 1.14.14.5, 1.14.14. | TW10722_RS0100195 | -
FDMO3: FMNH2-dependent monooxygenase (ethanesulfonate) | ethanesulfonate + Reduced FMN + O2 → Acetaldehyde + FMN + H2O + H+ + Sulfite | cytosol | - | TW10722_RS0100195 | -
FDMO4: FMNH2-dependent monooxygenase (butanesulfonate) | butanesulfonate + Reduced FMN + O2 → Butanal + FMN + H2O + H+ + Sulfite | cytosol | 1.14.14.5 | TW10722_RS0100195 | -
FDMO5: FMN-dependent monooxygenase (hexanesulfonate) | Reduced FMN + hexanesulfonate + O2 → FMN + H2O + H+ + hexanal + Sulfite | cytosol | - | TW10722_RS0100195 | -
FDMO6: FMNH2-dependent monooxygenase (sulfoacetate) | Reduced FMN + O2 + sulfoacetate → FMN + glyoxylate + H2O + H+ + Sulfite | cytosol | - | TW10722_RS0100195 | -
FRDO: frdo | Reduced ferredoxin + NADP+ → Oxidized ferredoxin + H+ + NADPH | cytosol | 1.18.1.2 | TW10722_RS0124715 | -
HYD4: hydrogen:ferredoxin oxidoreductase | Reduced ferredoxin → Oxidized ferredoxin + Hydrogen | cytosol | 1.12.7.2 | - | -
HYD1pp: hydrogenase (ubiquinone-8: 2 protons), periplasmatic | Hydrogen [cytosol] + 2 H+ [cytosol] + Ubiquinone-8 [cytosol] → 2 H+ [periplasm] + Ubiquinol-8 [cytosol] | several | - | - | -
HYD2pp: Hydrogenase (menaquinone8: 2 protons), periplasmatic | Hydrogen [cytosol] + 2 H+ [cytosol] + Menaquinone 8 [cytosol] → 2 H+ [periplasm] + Menaquinol 8 [cytosol] | several | - | - | -
CYOmqpp: Cytochrome oxidase, proton pump (Menaquinol), periplasmatic | 4 H+ [cytosol] + Menaquinol 8 [cytosol] + 0.5 O2 [cytosol] → H2O [cytosol] + 4 H+ [periplasm] + Menaquinone 8 [cytosol] | several | - | - | -
NADH10: NADH dehydrogenase (menaquinone-8 & 0 protons) | H+ + Menaquinone 8 + NADH → Menaquinol 8 + NAD+ | cytosol | 1.6.5.3 | TW10722_RS0110400 | -
CYTBD2pp: cytochrome oxidase bd (menaquinol-8: 2 protons), periplasmatic | 2 H+ [cytosol] + Menaquinol 8 [cytosol] + 0.5 O2 [cytosol] → H2O [cytosol] + 2 H+ [periplasm] + Menaquinone 8 [cytosol] | several | - | - | -
bio1 | 0.0079397 10-Formyltetrahydrofolate + 0.0079397 2-Demethylmenaquinone 8 + 0.0079397 5-Methyltetrahydrofolate + 0.0079397 acyl carrier protein + 0.0018061 Peptidoglycan polymer (n subunits) + 0.0079397 Adenosylcobalamin + 0.26756 L-alanine + 0.0079397 S-Adenosyl-L-methionine + 0.1934 L-arginine + 0.14833 L-asparagine + 0.14833 L-aspartate + 41.2914 ATP + 0.0079397 calcium(2+) + 0.0079397 Chloride + 0.0085871 cardiolipin (tetraoctadecanoyl, n-C18:0) + 0.0085871 cardiolipin (14-methyl-hexadecanoyl, anteiso-C17) + 0.0085871 cardiolipin (15-methyl-hexadecanoyl, iso-C17) + 0.0079397 CoA + 0.0079397 Co2+ + 0.025039 core oligosaccharide lipid A + 0.026124 CTP + 0.0079397 Cu2+ + 0.056954 L-cysteine + 0.013302 dATP + 0.013571 dCTP + 0.013571 dGTP + DNA replication + 0.02504 dTDP-L-rhamnose + 0.013302 dTTP + 0.0079397 FAD + 0.0079397 Fe2+ + 0.0079397 Fe3+ + 0.261 L-glutamine + 0.261 L-glutamate + 0.40933 Glycine + 0.0079397 Reduced glutathione + 0.042403 GTP + 41.257 H+ + 0.081948 L-histidine + 0.27043 L-isoleucine + 0.0079397 potassium + 0.02504 KDO(2)-lipid IV(A) with laurate + 0.34746 L-leucine + 0.3237 L-lysine + 0.1135 L-methionine + 0.0079397 magnesium + 0.0079397 Mn2+ + 0.0079397 Menaquinone 8 + 0.0079397 NAD+ + 0.0079397 NADP+ + 0.0085871 phosphatidylethanolamine (dioctadecanoyl, n-C18:0) + 0.0085871 Phosphatidylethanolamine (14-methyl-hexadecanoyl, anteiso-C17) + 0.0085871 Phosphatidylethanolamine (15-methyl-hexadecanoyl, iso-C17) + 0.0085871 Phosphatidylglycerol (dioctadecanoyl, n-C18:0) + 0.0085871 Phosphatidylglycerol (14-methyl-hexadecanoyl, anteiso-C17) + 0.0085871 Phosphatidylglycerol (15-methyl-hexadecanoyl, iso-C17) + 0.17619 L-phenylalanine + 0.0079397 Protoheme + 0.16103 L-proline + Protein biosynthesis + 0.0079397 Putrescine + 0.0079397 Pyridoxal 5-phosphate + 0.0079397 Ubiquinone-8 + 0.0079397 Riboflavin + RNA transcription + 0.21675 L-serine + 0.0079397 Siroheme + 0.0079397 sulfate + 0.0079397 Spermidine + 0.0079397 5,6,7,8-Tetrahydrofolate + 0.0079397 Thiamine diphosphate + 0.18684 L-threonine + 0.054496 L-tryptophan + 0.11104 L-tyrosine + 0.0018061 Undecaprenyl diphosphate + 0.028225 UTP + 0.30772 L-valine + 0.0079397 Zinc → 0.0072242 Peptidoglycan polymer (n-1 subunits) + 41.257 ADP + 0.0079397 apoprotein + Produced biomass + 0.0079397 Cobinamide + 0.0079397 5,6-Dimethylbenzimidazole + 45.354 H2O + 41.2491 phosphate + 0.18489 Diphosphate | cytosol | - | - | -
DMSOR1: Dimethyl sulfoxide reductase (Menaquinol 8) | Dimethyl sulfoxide + Menaquinol 8 → Dimethyl sulfide + H2O + Menaquinone 8 | cytosol | 1.8.5.3 | TW10722_RS0117605 and TW10722_RS0117600 and TW10722_RS0117610 | -
DMSORmqpp: Dimethyl sulfoxide reductase (Menaquinol), periplasmatic | Dimethyl sulfoxide [periplasm] + Menaquinol 8 [cytosol] → Dimethyl sulfide [periplasm] + H2O [periplasm] + Menaquinone 8 [cytosol] | several | - | - | -
NO2rPmqpp: Ammonia-forming cytochrome c nitrite reductase, periplasmic (Menaquinol), periplasmatic | 2 H+ [periplasm] + 3 Menaquinol 8 [cytosol] + Nitrite [periplasm] → 2 H2O [periplasm] + 3 Menaquinone 8 [cytosol] + Ammonium [periplasm] | several | - | - | -
NO3R2pp: Nitrate reductase (Menaquinol-8), periplasmatic | 2 H+ [cytosol] + Menaquinol 8 [cytosol] + Nitrate [cytosol] → H2O [cytosol] + 2 H+ [periplasm] + Menaquinone 8 [cytosol] + Nitrite [cytosol] | several | - | - | -
NTRIR5: Cytochrome c nitrite reductase | 6 Ferricytochrome c + 2 H2O + Ammonium ⇌ 6 Ferrocytochrome C + 8 H+ + Nitrite | cytosol | 1.7.2.2 | TW10722_RS0120365 | -
NO3rPmqpp: Respiratory nitrate reductase, periplasmic (Menaquinol), periplasmatic | Menaquinol 8 [cytosol] + Nitrate [periplasm] → H2O [periplasm] + Menaquinone 8 [cytosol] + Nitrite [periplasm] | several | - | - | -
NO2rPuqpp: Ammonia-forming cytochrome c nitrite reductase, periplasmic (Ubiquinol), periplasmatic | 2 H+ [periplasm] + Nitrite [periplasm] + 3 Ubiquinol-8 [cytosol] → 2 H2O [periplasm] + Ammonium [periplasm] + 3 Ubiquinone-8 [cytosol] | several | - | - | -
TMAOR1: Trimethylamine N-oxide reductase (menaquinol 8) | H+ + Menaquinol 8 + Trimethylamine N-oxide → H2O + Menaquinone 8 + trimethylamine | cytosol | 1.6.6.9 | TW10722_RS0117610 and TW10722_RS0117600 and TW10722_RS0117605 | -
TMAOR1epp: Trimethylamine N-oxide reductase menaquinol 8 (extracellular) irreversible, periplasmatic | H+ [periplasm] + Menaquinol 8 [cytosol] + Trimethylamine N-oxide [periplasm] → H2O [periplasm] + Menaquinone 8 [cytosol] + trimethylamine [periplasm] | several | - | - | -
TMAOR2epp: Trimethylamine N-oxide reductase demethylmenaquinol 8 (extracellular), periplasmatic | 2-Demethylmenaquinol 8 [cytosol] + H+ [periplasm] + Trimethylamine N-oxide [periplasm] ⇌ 2-Demethylmenaquinone 8 [cytosol] + H2O [periplasm] + trimethylamine [periplasm] | several | - | - | -
HYD3: Hydrogenase (Demethylmenaquinone-8: 2 protons) | 2-Demethylmenaquinone 8 + Hydrogen → 2-Demethylmenaquinol 8 | cytosol | 1.12.99.6 | (TW10722_RS0100385 or TW10722_RS0119895) and (TW10722_RS0119880 or TW10722_RS0100380) | -
DMSOR2: Dimethyl sulfoxide reductase (Demethylmenaquinol 8) | 2-Demethylmenaquinol 8 + Dimethyl sulfoxide → 2-Demethylmenaquinone 8 + Dimethyl sulfide + H2O | cytosol | 1.8.5.3 | TW10722_RS0117605 and TW10722_RS0117600 and TW10722_RS0117610 | -
NADH9: NADH dehydrogenase (demethylmenaquinone-8 & 0 protons) | 2-Demethylmenaquinone 8 + H+ + NADH → 2-Demethylmenaquinol 8 + NAD+ | cytosol | 1.6.5.3 | TW10722_RS0110400 | -
DMSORdmqpp: Dimethyl sulfoxide reductase (2-demethylmenaquinone), periplasmatic | 2-Demethylmenaquinol 8 [cytosol] + Dimethyl sulfoxide [periplasm] → 2-Demethylmenaquinone 8 [cytosol] + Dimethyl sulfide [periplasm] + H2O [periplasm] | several | - | - | -
TMAOR2: Trimethylamine N-oxide reductase (demethylmenaquinol 8) | 2-Demethylmenaquinol 8 + H+ + Trimethylamine N-oxide → 2-Demethylmenaquinone 8 + H2O + trimethylamine | cytosol | 1.6.6.9 | TW10722_RS0117605 and TW10722_RS0117600 and TW10722_RS0117610 | -
NADH5: NADH dehydrogenase (ubiquinone-8 ) | H+ + NADH + Ubiquinone-8 → NAD+ + Ubiquinol-8 | cytosol | 1.6.5.3 | TW10722_RS0110400 | -
NADH6pp: NADH dehydrogenase (ubiquinone-8 & 3.5 protons), periplasmatic | 4.5 H+ [cytosol] + NADH [cytosol] + Ubiquinone-8 [cytosol] → 3.5 H+ [periplasm] + NAD+ [cytosol] + Ubiquinol-8 [cytosol] | several | - | - | -
NO3R1pp: Nitrate reductase (Ubiquinol-8), periplasmatic | 2 H+ [cytosol] + Nitrate [cytosol] + Ubiquinol-8 [cytosol] → H2O [cytosol] + 2 H+ [periplasm] + Nitrite [cytosol] + Ubiquinone-8 [cytosol] | several | - | - | -
NO3rPuqpp: Respiratory nitrate reductase, periplasmic (Ubiquinol), periplasmatic | Nitrate [periplasm] + Ubiquinol-8 [cytosol] → H2O [periplasm] + Nitrite [periplasm] + Ubiquinone-8 [cytosol] | several | - | - | -